A KEGG organism pathway
Organism: Mycobacterium avium subsp. paratuberculosis K-10 (Prokaryotes > Bacteria > Actinomycetota > Mycobacterium)
Derived from the reference map by orthology, which does not show that the pathway is active here.

Reaction sequence 1:
1. D-Fructose 6-phosphate => D-Glucosamine 6-phosphate. L-Glutamine + D-Fructose 6-phosphate <=> L-Glutamate + D-Glucosamine 6-phosphate (R00768, EC 2.6.1.16). Catalysed by glutamine---fructose-6-phosphate transaminase (isomerizing): glmS (MAP_4253).
2. D-Glucosamine 6-phosphate => alpha-D-Glucosamine 1-phosphate. alpha-D-Glucosamine 1-phosphate <=> D-Glucosamine 6-phosphate (R02060, EC 5.4.2.10). Catalysed by phosphoglucosamine mutase: mrsA (MAP_4247).
3. alpha-D-Glucosamine 1-phosphate => N-Acetyl-alpha-D-glucosamine 1-phosphate. Acetyl-CoA + alpha-D-Glucosamine 1-phosphate <=> CoA + N-Acetyl-alpha-D-glucosamine 1-phosphate (R05332, EC 2.3.1.157). Catalysed by bifunctional UDP-N-acetylglucosamine pyrophosphorylase / glucosamine-1-phosphate N-acetyltransferase: glmU (MAP_0984c).
4. N-Acetyl-alpha-D-glucosamine 1-phosphate => UDP-N-acetyl-alpha-D-glucosamine. UTP + N-Acetyl-alpha-D-glucosamine 1-phosphate <=> Diphosphate + UDP-N-acetyl-alpha-D-glucosamine (R00416, EC 2.7.7.23). Catalysed by bifunctional UDP-N-acetylglucosamine pyrophosphorylase / glucosamine-1-phosphate N-acetyltransferase: glmU.
5. UDP-N-acetyl-alpha-D-glucosamine => UDP-N-acetyl-3-(1-carboxyvinyl)-D-glucosamine. Phosphoenolpyruvate + UDP-N-acetyl-alpha-D-glucosamine <=> UDP-N-acetyl-3-(1-carboxyvinyl)-D-glucosamine + Orthophosphate (R00660, EC 2.5.1.7). Catalysed by UDP-N-acetylglucosamine 1-carboxyvinyltransferase: murA (MAP_2447c).
6. UDP-N-acetyl-3-(1-carboxyvinyl)-D-glucosamine => UDP-N-acetylmuramate. UDP-N-acetylmuramate + NAD+ <=> UDP-N-acetyl-3-(1-carboxyvinyl)-D-glucosamine + NADH + H+ (R03191, EC 1.3.1.98). Catalysed by UDP-N-acetylmuramate dehydrogenase: murB (MAP_3975). Alternatively: UDP-N-acetylmuramate + NADP+ <=> UDP-N-acetyl-3-(1-carboxyvinyl)-D-glucosamine + NADPH + H+ (R03192, EC 1.3.1.98). Catalysed by UDP-N-acetylmuramate dehydrogenase: murB.

Reaction sequence 2:
1. alpha-D-Glucose => alpha-D-Glucose 6-phosphate. ATP + alpha-D-Glucose <=> ADP + alpha-D-Glucose 6-phosphate (R01786, EC 2.7.1.2). Catalysed by glucokinase: MAP_4123. Alternatively: Polyphosphate + alpha-D-Glucose <=> Polyphosphate + alpha-D-Glucose 6-phosphate (R02189, EC 2.7.1.63). Catalysed by polyphosphate glucokinase: ppgK (MAP_2819).
2. alpha-D-Glucose 6-phosphate => D-Glucose 1-phosphate. D-Glucose 1-phosphate <=> alpha-D-Glucose 6-phosphate (R00959, EC 5.4.2.2). Catalysed by phosphoglucomutase: pgmA (MAP_3146c).
3. D-Glucose 1-phosphate => UDP-glucose. UTP + D-Glucose 1-phosphate <=> Diphosphate + UDP-glucose (R00289, EC 2.7.7.9). Catalysed by UTP--glucose-1-phosphate uridylyltransferase: galU (MAP_0924).

Reaction sequence 3:
1. D-Glucose 1-phosphate => dTDP-glucose. dTTP + D-Glucose 1-phosphate <=> Diphosphate + dTDP-glucose (R02328, EC 2.7.7.24). Catalysed by glucose-1-phosphate thymidylyltransferase: rmlA (MAP_3828).
2. dTDP-glucose => dTDP-4-oxo-6-deoxy-D-glucose. dTDP-glucose <=> dTDP-4-oxo-6-deoxy-D-glucose + H2O (R06513, EC 4.2.1.46). Catalysed by dTDP-glucose 4,6-dehydratase: MAP_3248, rmlB (MAP_4225c).
3. dTDP-4-oxo-6-deoxy-D-glucose <=> dTDP-4-dehydro-beta-L-rhamnose (R06514, EC 5.1.3.13). Catalysed by dTDP-4-dehydrorhamnose 3,5-epimerase: MAP_0965c, rmlC (MAP_4224c).
4. dTDP-4-dehydro-beta-L-rhamnose => dTDP-L-rhamnose. dTDP-L-rhamnose + NADP+ <=> dTDP-4-dehydro-beta-L-rhamnose + NADPH + H+ (R02777, EC 1.1.1.133). Catalysed by dTDP-4-dehydrorhamnose reductase: rmlD (MAP_3380c).

Reaction sequence 4:
1. D-Fructose 6-phosphate <=> D-Mannose 6-phosphate. D-Mannose 6-phosphate <=> D-Fructose 6-phosphate (R00772, EC 5.3.1.8). Catalysed by mannose-6-phosphate isomerase: manA (MAP_3367c).
2. D-Mannose 6-phosphate <=> D-Mannose 1-phosphate (R01818, EC 5.4.2.8). Catalysed by phosphomannomutase: pmmA (MAP_3369c), pmmB (MAP_3430).
3. D-Mannose 1-phosphate => GDP-mannose. GTP + D-Mannose 1-phosphate <=> Diphosphate + GDP-mannose (R00885, EC 2.7.7.13). Catalysed by mannose-1-phosphate guanylyltransferase: rmlA2 (MAP_3378c).

Reaction sequence 5:
1. alpha-D-Galactose => alpha-D-Galactose 1-phosphate. ATP + alpha-D-Galactose <=> ADP + alpha-D-Galactose 1-phosphate (R01092, EC 2.7.1.6). Catalysed by galactokinase: galK (MAP_4072).
2. alpha-D-Galactose 1-phosphate => UDP-alpha-D-galactose. UDP-glucose + alpha-D-Galactose 1-phosphate <=> D-Glucose 1-phosphate + UDP-alpha-D-galactose (R00955, EC 2.7.7.12). Catalysed by UDPglucose--hexose-1-phosphate uridylyltransferase: galT (MAP_4071).

Reaction sequence 6:
1. GDP-mannose => GDP-4-dehydro-6-deoxy-D-mannose. GDP-mannose <=> GDP-4-dehydro-6-deoxy-D-mannose + H2O (R00888, EC 4.2.1.47). Catalysed by GDPmannose 4,6-dehydratase: gmdA (MAP_1231).
2. GDP-4-dehydro-6-deoxy-D-mannose => GDP-L-fucose. GDP-L-fucose + NADP+ <=> GDP-4-dehydro-6-deoxy-D-mannose + NADPH + H+ (R05692, EC 1.1.1.271). Catalysed by GDP-L-fucose synthase: epiA (MAP_1232).

Reaction sequence 7:
1. UDP-glucose => UDP-glucuronate. UDP-glucose + H2O + 2 NAD+ <=> UDP-glucuronate + 2 NADH + 2 H+ (R00286, EC 1.1.1.22). Catalysed by UDPglucose 6-dehydrogenase: MAP_3254, udgA (MAP_3825).
2. UDP-glucuronate <=> UDP-D-galacturonate (R01385, EC 5.1.3.6). Catalysed by UDP-glucuronate 4-epimerase: MAP_0735, MAP_1657.

Reaction sequence 8:
1. UDP-glucose <=> UDP-alpha-D-galactose (R00291, EC 5.1.3.2). Catalysed by UDP-glucose 4-epimerase: rmlB2 (MAP_0430), MAP_2967c, galE1 (MAP_3993).
2. UDP-alpha-D-galactose <=> UDP-alpha-D-galactofuranose (R00505, EC 5.4.99.9). Catalysed by UDP-galactopyranose mutase: glf (MAP_0211).

Reaction sequence 9 (genes listed for only part of it):
1. Sedoheptulose 7-phosphate <=> D-glycero-alpha-D-manno-Heptose 7-phosphate (R09769, EC 5.3.1.28). Catalysed by D-sedoheptulose 7-phosphate isomerase: gmhA (MAP_0936).
2. D-glycero-alpha-D-manno-Heptose 7-phosphate => D-glycero-alpha-D-manno-Heptose 1,7-bisphosphate. D-glycero-alpha-D-manno-Heptose 7-phosphate + ATP <=> D-glycero-alpha-D-manno-Heptose 1,7-bisphosphate + ADP (R09770, EC 2.7.1.168). Catalysed by D-glycero-alpha-D-manno-heptose-7-phosphate kinase: MAP_0935.
3. D-glycero-alpha-D-manno-Heptose 1,7-bisphosphate => D-glycero-alpha-D-manno-Heptose 1-phosphate. D-glycero-alpha-D-manno-Heptose 1,7-bisphosphate + H2O <=> D-glycero-alpha-D-manno-Heptose 1-phosphate + Orthophosphate (R09771, EC 3.1.3.83). Catalysed by D-glycero-D-manno-heptose 1,7-bisphosphate phosphatase: MAP_0937.
4. D-glycero-alpha-D-manno-Heptose 1-phosphate => GDP-D-glycero-alpha-D-manno-heptose. Reaction R09772. No gene is listed for this step.

Further reactions:
* Sedoheptulose 7-phosphate <=> D-glycero-beta-D-manno-Heptose 7-phosphate (R05645, EC 5.3.1.28). Catalysed by D-sedoheptulose 7-phosphate isomerase: gmhA.
* D-glycero-beta-D-manno-Heptose 1,7-bisphosphate => D-glycero-beta-D-manno-Heptose 1-phosphate. D-glycero-beta-D-manno-Heptose 1,7-bisphosphate + H2O <=> D-glycero-beta-D-manno-Heptose 1-phosphate + Orthophosphate (R05647, EC 3.1.3.82). Catalysed by D-glycero-D-manno-heptose 1,7-bisphosphate phosphatase: MAP_0937.
* D-Glucose 1-phosphate => ADP-glucose. ATP + D-Glucose 1-phosphate <=> Diphosphate + ADP-glucose (R00948, EC 2.7.7.27). Catalysed by glucose-1-phosphate adenylyltransferase: glgC (MAP_2564c).
* dTDP-6-deoxy-beta-L-talose <=> dTDP-L-rhamnose (R10279, EC 5.1.3.25). Catalysed by dTDP-L-rhamnose 4-epimerase: MAP_4031, MAP_4032.
* alpha-D-Glucose 6-phosphate <=> D-Fructose 6-phosphate (R13199, EC 5.3.1.9). Catalysed by glucose-6-phosphate isomerase: pgi (MAP_0891c).
* UDP-L-arabinose <=> UDP-L-arabinofuranose (R09009, EC 5.4.99.9). Catalysed by UDP-galactopyranose mutase: glf.
* D-Fructose => D-Fructose 6-phosphate. ATP + D-Fructose <=> ADP + D-Fructose 6-phosphate (R00760, EC 2.7.1.4). Catalysed by fructokinase: MAP_0876c.

This pathway is Biosynthesis of nucleotide sugars - Mycobacterium avium subsp. paratuberculosis K-10.
KEGG pathway mpa01250
Class: Pathway map

Modules complete in this genome:
* UDP-Glc biosynthesis, Glc => UDP-Glc (M00549)
* UDP-Gal biosynthesis, Gal => UDP-Gal (M00554)
* dTDP-L-Rha biosynthesis, Glc-1P => dTDP-L-Rha (M00793)
* UDP-GlcNAc biosynthesis, prokaryotes, Fru-6P => UDP-GlcNAc (M00909)
* UDP-MurNAc biosynthesis, Fru-6P => UDP-MurNAc (M00995)
* GDP-L-Fuc biosynthesis, GDP-Man => GDP-L-Fuc (M01016)
* UDP-GlcA/GalA biosynthesis, UDP-Glc => UDP-GlcA => UDP-GalA (M00999)
* UDP-Galf biosynthesis, UDP-Glc => UDP-Galf (M01004)
* GDP-Man biosynthesis, Fru-6P => GDP-Man (M01000)
